A KEGG organism pathway
Organism: Salinicola sp. JS01 (Prokaryotes > Bacteria > other Gammaproteobacteria > Salinicola) (part 2 of 8)
Projected from a reference pathway through KEGG orthologs, so not all of it need apply to this organism.

## Reaction sequence 8
(9) 2-Phospho-D-glycerate <=> Phosphoenolpyruvate. 2-Phospho-D-glycerate <=> Phosphoenolpyruvate + H2O (R00658, EC 4.2.1.11). Catalysed by enolase 1/2/3: eno (QO259_14110).
(10) Phosphoenolpyruvate <=> Pyruvate. ATP + Pyruvate <=> ADP + Phosphoenolpyruvate (R00200, EC 2.7.1.40). Catalysed by pyruvate kinase: pyk (QO259_07310).

## Reaction sequence 9
(1) L-Aspartate <=> 4-Phospho-L-aspartate. ATP + L-Aspartate <=> ADP + 4-Phospho-L-aspartate (R00480, EC 2.7.2.4). Catalysed by aspartate kinase: QO259_14070.
(2) 4-Phospho-L-aspartate <=> L-Aspartate 4-semialdehyde. L-Aspartate 4-semialdehyde + Orthophosphate + NADP+ <=> 4-Phospho-L-aspartate + NADPH + H+ (R02291, EC 1.2.1.11). Catalysed by aspartate-semialdehyde dehydrogenase: asd (QO259_10810).
(3) L-Aspartate 4-semialdehyde <=> (2S,4S)-4-Hydroxy-2,3,4,5-tetrahydrodipicolinate. L-Aspartate 4-semialdehyde + Pyruvate <=> (2S,4S)-4-Hydroxy-2,3,4,5-tetrahydrodipicolinate + H2O (R10147, EC 4.3.3.7). Catalysed by 4-hydroxy-tetrahydrodipicolinate synthase: dapA (QO259_15540).
(4) (2S,4S)-4-Hydroxy-2,3,4,5-tetrahydrodipicolinate <=> 2,3,4,5-Tetrahydrodipicolinate. 2,3,4,5-Tetrahydrodipicolinate + NAD+ + H2O <=> (2S,4S)-4-Hydroxy-2,3,4,5-tetrahydrodipicolinate + NADH + H+ (R04198, EC 1.17.1.8). Catalysed by 4-hydroxy-tetrahydrodipicolinate reductase: dapB (QO259_20035). Alternatively: 2,3,4,5-Tetrahydrodipicolinate + NADP+ + H2O <=> (2S,4S)-4-Hydroxy-2,3,4,5-tetrahydrodipicolinate + NADPH + H+ (R04199, EC 1.17.1.8). Catalysed by 4-hydroxy-tetrahydrodipicolinate reductase: dapB.
(5) 2,3,4,5-Tetrahydrodipicolinate <=> N-Succinyl-2-L-amino-6-oxoheptanedioate. Succinyl-CoA + 2,3,4,5-Tetrahydrodipicolinate + H2O <=> CoA + N-Succinyl-2-L-amino-6-oxoheptanedioate (R04365, EC 2.3.1.117). Catalysed by 2,3,4,5-tetrahydropyridine-2,6-dicarboxylate N-succinyltransferase: dapD (QO259_14505).
(6) N-Succinyl-2-L-amino-6-oxoheptanedioate <=> N-Succinyl-LL-2,6-diaminoheptanedioate. N-Succinyl-LL-2,6-diaminoheptanedioate + 2-Oxoglutarate <=> N-Succinyl-2-L-amino-6-oxoheptanedioate + L-Glutamate (R04475, EC 2.6.1.17). Catalysed by acetylornithine/N-succinyldiaminopimelate aminotransferase: QO259_15485.
(7) N-Succinyl-LL-2,6-diaminoheptanedioate <=> LL-2,6-Diaminoheptanedioate. N-Succinyl-LL-2,6-diaminoheptanedioate + H2O <=> Succinate + LL-2,6-Diaminoheptanedioate (R02734, EC 3.5.1.18). Catalysed by succinyl-diaminopimelate desuccinylase: dapE (QO259_14510).
(8) LL-2,6-Diaminoheptanedioate <=> meso-2,6-Diaminoheptanedioate (R02735, EC 5.1.1.7). Catalysed by diaminopimelate epimerase: dapF (QO259_19865).
(9) meso-2,6-Diaminoheptanedioate <=> L-Lysine. meso-2,6-Diaminoheptanedioate <=> L-Lysine + CO2 (R00451, EC 4.1.1.20). Catalysed by diaminopimelate decarboxylase: lysA (QO259_19870).

## Reaction sequence 10
(1) GTP <=> 2,5-Diamino-6-(5-phospho-D-ribosylamino)pyrimidin-4(3H)-one. GTP + 4 H2O <=> Formate + 2,5-Diamino-6-(5-phospho-D-ribosylamino)pyrimidin-4(3H)-one + 2 Orthophosphate (R00425, EC 3.5.4.25). Catalysed by GTP cyclohydrolase II: ribA (QO259_05195), ribA (QO259_19540); 3,4-dihydroxy 2-butanone 4-phosphate synthase / GTP cyclohydrolase II: ribBA (QO259_03960), ribB (QO259_16130).
(2) 2,5-Diamino-6-(5-phospho-D-ribosylamino)pyrimidin-4(3H)-one <=> 5-Amino-6-(5'-phosphoribosylamino)uracil. 2,5-Diamino-6-(5-phospho-D-ribosylamino)pyrimidin-4(3H)-one + H2O <=> 5-Amino-6-(5'-phosphoribosylamino)uracil + Ammonia (R03459, EC 3.5.4.26). Catalysed by diaminohydroxyphosphoribosylaminopyrimidine deaminase / 5-amino-6-(5-phosphoribosylamino)uracil reductase: ribD (QO259_03955).
(3) 5-Amino-6-(5'-phosphoribosylamino)uracil <=> 5-Amino-6-(5'-phospho-D-ribitylamino)uracil. 5-Amino-6-(5'-phospho-D-ribitylamino)uracil + NADP+ <=> 5-Amino-6-(5'-phosphoribosylamino)uracil + NADPH + H+ (R03458, EC 1.1.1.193). Catalysed by diaminohydroxyphosphoribosylaminopyrimidine deaminase / 5-amino-6-(5-phosphoribosylamino)uracil reductase: ribD.
(4) 5-Amino-6-(5'-phospho-D-ribitylamino)uracil <=> 5-Amino-6-(1-D-ribitylamino)uracil. 5-Amino-6-(5'-phospho-D-ribitylamino)uracil + H2O <=> 5-Amino-6-(1-D-ribitylamino)uracil + Orthophosphate (R07280, EC 3.1.3.104). Catalysed by FMN hydrolase / 5-amino-6-(5-phospho-D-ribitylamino)uracil phosphatase: QO259_19850.
(5) New starting compound: D-Ribulose 5-phosphate <=> L-3,4-Dihydroxybutan-2-one 4-phosphate. D-Ribulose 5-phosphate <=> L-3,4-Dihydroxybutan-2-one 4-phosphate + Formate (R07281, EC 4.1.99.12). Catalysed by 3,4-dihydroxy 2-butanone 4-phosphate synthase / GTP cyclohydrolase II: ribBA, ribB.
(6) 5-Amino-6-(1-D-ribitylamino)uracil + L-3,4-Dihydroxybutan-2-one 4-phosphate <=> 6,7-Dimethyl-8-(D-ribityl)lumazine. 5-Amino-6-(1-D-ribitylamino)uracil + L-3,4-Dihydroxybutan-2-one 4-phosphate <=> 6,7-Dimethyl-8-(D-ribityl)lumazine + 2 H2O + Orthophosphate (R04457, EC 2.5.1.78). Catalysed by 6,7-dimethyl-8-ribityllumazine synthase: QO259_02000, ribE (QO259_03965).
(7) 6,7-Dimethyl-8-(D-ribityl)lumazine <=> Riboflavin. 2 6,7-Dimethyl-8-(D-ribityl)lumazine <=> Riboflavin + 5-Amino-6-(1-D-ribitylamino)uracil (R00066, EC 2.5.1.9). Catalysed by riboflavin synthase: QO259_09460.
(8) Riboflavin <=> FMN. ATP + Riboflavin <=> ADP + FMN (R00549, EC 2.7.1.26). Catalysed by riboflavin kinase / FMN adenylyltransferase: ribF (QO259_00425).
(9) FMN <=> FAD. ATP + FMN <=> Diphosphate + FAD (R00161, EC 2.7.7.2). Catalysed by riboflavin kinase / FMN adenylyltransferase: ribF.

## Reaction sequence 11
(1) L-Leucine <=> 4-Methyl-2-oxopentanoate. L-Leucine + 2-Oxoglutarate <=> 4-Methyl-2-oxopentanoate + L-Glutamate (R01090, EC 2.6.1.42). Catalysed by branched-chain amino acid aminotransferase: QO259_12770.
(2) 4-Methyl-2-oxopentanoate + Enzyme N6-(lipoyl)lysine => [Dihydrolipoyllysine-residue (2-methylpropanoyl)transferase] S-(3-methylbutanoyl)dihydrolipoyllysine. 4-Methyl-2-oxopentanoate + Thiamin diphosphate <=> 3-Methyl-1-hydroxybutyl-ThPP + CO2 (R07601, EC 1.2.4.4). Catalysed by 2-oxoisovalerate dehydrogenase E1 component subunit alpha: QO259_18420; 2-oxoisovalerate dehydrogenase E1 component subunit beta: QO259_18415. Then: 3-Methyl-1-hydroxybutyl-ThPP + Enzyme N6-(lipoyl)lysine <=> [Dihydrolipoyllysine-residue (2-methylpropanoyl)transferase] S-(3-methylbutanoyl)dihydrolipoyllysine + Thiamin diphosphate (R07602, EC 1.2.4.4). Catalysed by 2-oxoisovalerate dehydrogenase E1 component subunit alpha: QO259_18420; 2-oxoisovalerate dehydrogenase E1 component subunit beta: QO259_18415.
(3) [Dihydrolipoyllysine-residue (2-methylpropanoyl)transferase] S-(3-methylbutanoyl)dihydrolipoyllysine <=> 3-Methylbutanoyl-CoA + Enzyme N6-(dihydrolipoyl)lysine. 3-Methylbutanoyl-CoA + Enzyme N6-(dihydrolipoyl)lysine <=> CoA + [Dihydrolipoyllysine-residue (2-methylpropanoyl)transferase] S-(3-methylbutanoyl)dihydrolipoyllysine (R04097, EC 2.3.1.168). Catalysed by 2-oxoisovalerate dehydrogenase E2 component (dihydrolipoyl transacylase): QO259_18410.
(4) Enzyme N6-(dihydrolipoyl)lysine <=> Enzyme N6-(lipoyl)lysine. Reaction R07618 (lpdA), as in step 6 of reaction sequence 2.
(5) From the product of step 3: 3-Methylbutanoyl-CoA <=> 3-Methylcrotonyl-CoA. 3-Methylbutanoyl-CoA + FAD <=> 3-Methylcrotonyl-CoA + FADH2 (R04095, EC 1.3.8.4, 1.3.8.7). Catalysed by acyl-CoA dehydrogenase: QO259_05860; isovaleryl-CoA dehydrogenase: QO259_18495.
(6) 3-Methylcrotonyl-CoA <=> 3-Methylglutaconyl-CoA. ATP + 3-Methylcrotonyl-CoA + HCO3- <=> ADP + Orthophosphate + 3-Methylglutaconyl-CoA (R04138, EC 6.4.1.4). Catalysed by 3-methylcrotonyl-CoA carboxylase alpha subunit: QO259_18510; 3-methylcrotonyl-CoA carboxylase beta subunit: QO259_18500.
(7) 3-Methylglutaconyl-CoA <=> (S)-3-Hydroxy-3-methylglutaryl-CoA. (S)-3-Hydroxy-3-methylglutaryl-CoA <=> 3-Methylglutaconyl-CoA + H2O (R02085, EC 4.2.1.18). Catalysed by methylglutaconyl-CoA hydratase: QO259_18505.
(8) (S)-3-Hydroxy-3-methylglutaryl-CoA <=> Acetoacetate. (S)-3-Hydroxy-3-methylglutaryl-CoA <=> Acetyl-CoA + Acetoacetate (R01360, EC 4.1.3.4). Catalysed by hydroxymethylglutaryl-CoA lyase: QO259_07850, QO259_18515.

## Reaction sequence 12
(1) Chorismate <=> 4-Hydroxybenzoate. 4-Hydroxybenzoate + Pyruvate <=> Chorismate (R01302, EC 4.1.3.40). Catalysed by chorismate lyase: QO259_18285.
(2) 4-Hydroxybenzoate + all-trans-Polyprenyl diphosphate <=> 4-Hydroxy-3-polyprenylbenzoate. all-trans-Polyprenyl diphosphate + 4-Hydroxybenzoate <=> 4-Hydroxy-3-polyprenylbenzoate + Diphosphate (R05000, EC 2.5.1.39). Catalysed by 4-hydroxybenzoate polyprenyltransferase: ubiA (QO259_18310).
(3) 4-Hydroxy-3-polyprenylbenzoate <=> 2-Polyprenylphenol. 2-Polyprenylphenol + CO2 <=> 4-Hydroxy-3-polyprenylbenzoate (R04985, EC 4.1.1.98). Catalysed by 4-hydroxy-3-polyprenylbenzoate decarboxylase: ubiD (QO259_14380); flavin prenyltransferase: QO259_07210.
(4) 2-Polyprenylphenol <=> 2-Polyprenyl-6-hydroxyphenol. 2-Polyprenylphenol + NADPH + H+ + Oxygen <=> 2-Polyprenyl-6-hydroxyphenol + NADP+ + H2O (R08768, EC 1.14.13.240). Catalysed by 2-polyprenylphenol 6-hydroxylase: QO259_19185.
(5) 2-Polyprenyl-6-hydroxyphenol <=> 2-Polyprenyl-6-methoxyphenol. 2-Polyprenyl-6-hydroxyphenol + S-Adenosyl-L-methionine <=> 2-Polyprenyl-6-methoxyphenol + S-Adenosyl-L-homocysteine (R08769, EC 2.1.1.222). Catalysed by 2-polyprenyl-6-hydroxyphenyl methylase / 3-demethylubiquinone-9 3-methyltransferase: ubiG (QO259_08405).
(6) 2-Polyprenyl-6-methoxyphenol <=> 2-Methoxy-6-all-trans-polyprenyl-1,4-benzoquinol. 2-Polyprenyl-6-methoxyphenol + Oxygen <=> 2-Methoxy-6-all-trans-polyprenyl-1,4-benzoquinol + H2O (R12658, EC 1.14.13.-). Catalysed by 2-octaprenyl-6-methoxyphenol hydroxylase: ubiH (QO259_19180).
(7) 2-Methoxy-6-all-trans-polyprenyl-1,4-benzoquinol <=> 5-Methoxy-2-methyl-3-(all-trans-polyprenyl)benzene-1,4-diol. S-Adenosyl-L-methionine + 2-Methoxy-6-all-trans-polyprenyl-1,4-benzoquinol <=> S-Adenosyl-L-homocysteine + 5-Methoxy-2-methyl-3-(all-trans-polyprenyl)benzene-1,4-diol (R09737, EC 2.1.1.201). Catalysed by demethylmenaquinone methyltransferase / 2-methoxy-6-polyprenyl-1,4-benzoquinol methylase: ubiE (QO259_14235).
(8) 5-Methoxy-2-methyl-3-(all-trans-polyprenyl)benzene-1,4-diol <=> 3-Demethylubiquinol. 5-Methoxy-2-methyl-3-(all-trans-polyprenyl)benzene-1,4-diol + Reduced acceptor + Oxygen <=> 3-Demethylubiquinol + Acceptor + H2O (R12067, EC 1.14.99.60). Catalysed by 3-demethoxyubiquinol 3-hydroxylase: coq7 (QO259_02740).
(9) 3-Demethylubiquinol <=> Ubiquinol. S-Adenosyl-L-methionine + 3-Demethylubiquinol <=> S-Adenosyl-L-homocysteine + Ubiquinol (R12657, EC 2.1.1.64). Catalysed by 2-polyprenyl-6-hydroxyphenyl methylase / 3-demethylubiquinone-9 3-methyltransferase: ubiG.

## Reaction sequence 13
(1) ADP <=> dADP. dADP + Thioredoxin disulfide + H2O <=> Thioredoxin + ADP (R02017, EC 1.17.4.1). Catalysed by ribonucleoside-diphosphate reductase alpha chain: nrdE (QO259_16550); ribonucleoside-diphosphate reductase beta chain: nrdF (QO259_16545).
(2) dADP <=> dATP. ATP + dADP <=> ADP + dATP (R01137, EC 2.7.4.6). Catalysed by nucleoside-diphosphate kinase: ndk (QO259_12450).
(3) New starting compound: GDP <=> dGDP. dGDP + Thioredoxin disulfide + H2O <=> GDP + Thioredoxin (R02019, EC 1.17.4.1). Catalysed by ribonucleoside-diphosphate reductase alpha chain: nrdE; ribonucleoside-diphosphate reductase beta chain: nrdF.
(4) dGDP <=> dGTP. ATP + dGDP <=> ADP + dGTP (R01857, EC 2.7.4.6). Catalysed by nucleoside-diphosphate kinase: ndk.
(5) New starting compound: CDP <=> dCDP. dCDP + Thioredoxin disulfide + H2O <=> Thioredoxin + CDP (R02024, EC 1.17.4.1). Catalysed by ribonucleoside-diphosphate reductase alpha chain: nrdE; ribonucleoside-diphosphate reductase beta chain: nrdF.
(6) dCDP <=> dCTP. ATP + dCDP <=> ADP + dCTP (R02326, EC 2.7.4.6). Catalysed by nucleoside-diphosphate kinase: ndk.
(7) New starting compound: UDP <=> dUDP. dUDP + Thioredoxin disulfide + H2O <=> Thioredoxin + UDP (R02018, EC 1.17.4.1). Catalysed by ribonucleoside-diphosphate reductase alpha chain: nrdE; ribonucleoside-diphosphate reductase beta chain: nrdF.
(8) dUDP <=> dUTP. ATP + dUDP <=> ADP + dUTP (R02331, EC 2.7.4.6). Catalysed by nucleoside-diphosphate kinase: ndk.

## Reaction sequence 14
(1) L-Glutamyl-tRNA(Glu) <=> (S)-4-Amino-5-oxopentanoate. L-Glutamyl-tRNA(Glu) + NADPH + H+ <=> (S)-4-Amino-5-oxopentanoate + tRNA(Glu) + NADP+ (R04109, EC 1.2.1.70). Catalysed by glutamyl-tRNA reductase: hemA (QO259_09635).
(2) (S)-4-Amino-5-oxopentanoate <=> 5-Aminolevulinate. 5-Aminolevulinate <=> (S)-4-Amino-5-oxopentanoate (R02272, EC 5.4.3.8). Catalysed by glutamate-1-semialdehyde 2,1-aminomutase: hemL (QO259_18870).
(3) 5-Aminolevulinate <=> Porphobilinogen. 2 5-Aminolevulinate <=> Porphobilinogen + 2 H2O (R00036, EC 4.2.1.24). Catalysed by porphobilinogen synthase: hemB (QO259_14270).
(4) Porphobilinogen <=> Hydroxymethylbilane. 4 Porphobilinogen + H2O <=> Hydroxymethylbilane + 4 Ammonia (R00084, EC 2.5.1.61). Catalysed by hydroxymethylbilane synthase: hemC (QO259_19885).
(5) Hydroxymethylbilane <=> Uroporphyrinogen III. Hydroxymethylbilane <=> Uroporphyrinogen III + H2O (R03165, EC 4.2.1.75). Catalysed by uroporphyrinogen-III synthase: QO259_19890.
(6) Uroporphyrinogen III <=> Precorrin 2. 2 S-Adenosyl-L-methionine + Uroporphyrinogen III <=> 2 S-Adenosyl-L-homocysteine + Precorrin 2 (R03194, EC 2.1.1.107). Catalysed by uroporphyrin-III C-methyltransferase / precorrin-2 dehydrogenase / sirohydrochlorin ferrochelatase: cobA (QO259_05345), cobA (QO259_13160); uroporphyrin-III C-methyltransferase: QO259_19895.
(7) Precorrin 2 <=> Sirohydrochlorin. Precorrin 2 + NAD+ <=> Sirohydrochlorin + NADH + H+ (R03947, EC 1.3.1.76). Catalysed by uroporphyrin-III C-methyltransferase / precorrin-2 dehydrogenase / sirohydrochlorin ferrochelatase: cobA.
(8) Sirohydrochlorin <=> Siroheme. Siroheme + 2 H+ <=> Fe2+ + Sirohydrochlorin (R02864, EC 4.99.1.4). Catalysed by uroporphyrin-III C-methyltransferase / precorrin-2 dehydrogenase / sirohydrochlorin ferrochelatase: cobA.

## Reaction sequence 15
(1) Phosphoenolpyruvate + D-Erythrose 4-phosphate <=> 2-Dehydro-3-deoxy-D-arabino-heptonate 7-phosphate. Phosphoenolpyruvate + D-Erythrose 4-phosphate + H2O <=> 2-Dehydro-3-deoxy-D-arabino-heptonate 7-phosphate + Orthophosphate (R01826, EC 2.5.1.54). Catalysed by 3-deoxy-7-phosphoheptulonate synthase: QO259_07635, QO259_14350.
(2) 2-Dehydro-3-deoxy-D-arabino-heptonate 7-phosphate <=> 3-Dehydroquinate. 2-Dehydro-3-deoxy-D-arabino-heptonate 7-phosphate <=> 3-Dehydroquinate + Orthophosphate (R03083, EC 4.2.3.4). Catalysed by 3-dehydroquinate synthase: aroB (QO259_14150).
(3) 3-Dehydroquinate <=> 3-Dehydroshikimate. 3-Dehydroquinate <=> 3-Dehydroshikimate + H2O (R03084, EC 4.2.1.10). Catalysed by 3-dehydroquinate dehydratase II: aroQ (QO259_05810).
(4) 3-Dehydroshikimate <=> Shikimate. Shikimate + NADP+ <=> 3-Dehydroshikimate + NADPH + H+ (R02413, EC 1.1.1.25). Catalysed by shikimate dehydrogenase: aroE (QO259_12525).
(5) Shikimate <=> Shikimate 3-phosphate. ATP + Shikimate <=> ADP + Shikimate 3-phosphate (R02412, EC 2.7.1.71). Catalysed by shikimate kinase: aroK (QO259_14155).
(6) Shikimate 3-phosphate <=> 5-O-(1-Carboxyvinyl)-3-phosphoshikimate. Phosphoenolpyruvate + Shikimate 3-phosphate <=> Orthophosphate + 5-O-(1-Carboxyvinyl)-3-phosphoshikimate (R03460, EC 2.5.1.19). Catalysed by cyclohexadieny/prephenate dehydrogenase / 3-phosphoshikimate 1-carboxyvinyltransferase: QO259_06400.
(7) 5-O-(1-Carboxyvinyl)-3-phosphoshikimate <=> Chorismate. 5-O-(1-Carboxyvinyl)-3-phosphoshikimate <=> Chorismate + Orthophosphate (R01714, EC 4.2.3.5). Catalysed by chorismate synthase: aroC (QO259_10840).

## Reaction sequence 16
(1) D-Erythrose 4-phosphate <=> 4-Phospho-D-erythronate. D-Erythrose 4-phosphate + NAD+ + H2O <=> 4-Phospho-D-erythronate + NADH + H+ (R01825, EC 1.2.1.72). Catalysed by D-erythrose 4-phosphate dehydrogenase: QO259_01960.
(2) 4-Phospho-D-erythronate <=> 2-Oxo-3-hydroxy-4-phosphobutanoate. 4-Phospho-D-erythronate + NAD+ <=> 2-Oxo-3-hydroxy-4-phosphobutanoate + NADH + H+ (R04210, EC 1.1.1.290). Catalysed by erythronate-4-phosphate dehydrogenase: pdxB (QO259_11340).
(3) 2-Oxo-3-hydroxy-4-phosphobutanoate <=> O-Phospho-4-hydroxy-L-threonine. O-Phospho-4-hydroxy-L-threonine + 2-Oxoglutarate <=> 2-Oxo-3-hydroxy-4-phosphobutanoate + L-Glutamate (R05085, EC 2.6.1.52). Catalysed by phosphoserine aminotransferase: serC (QO259_06390).
(4) O-Phospho-4-hydroxy-L-threonine <=> 2-Amino-3-oxo-4-phosphonooxybutyrate. O-Phospho-4-hydroxy-L-threonine + NAD+ <=> 2-Amino-3-oxo-4-phosphonooxybutyrate + NADH + H+ (R05681, EC 1.1.1.262). Catalysed by 4-hydroxythreonine-4-phosphate dehydrogenase: pdxA (QO259_02770), QO259_04965.
(5) 2-Amino-3-oxo-4-phosphonooxybutyrate <=> 3-Amino-2-oxopropyl phosphate. 2-Amino-3-oxo-4-phosphonooxybutyrate <=> 3-Amino-2-oxopropyl phosphate + CO2 (R07406, EC 1.1.1.262). Catalysed by 4-hydroxythreonine-4-phosphate dehydrogenase: pdxA, QO259_04965.
(6) 3-Amino-2-oxopropyl phosphate <=> Pyridoxine phosphate. 3-Amino-2-oxopropyl phosphate + 1-Deoxy-D-xylulose 5-phosphate <=> Pyridoxine phosphate + Orthophosphate + 2 H2O (R05838, EC 2.6.99.2). Catalysed by pyridoxine 5-phosphate synthase: pdxJ (QO259_07680).
(7) Pyridoxine phosphate <=> Pyridoxal phosphate. Pyridoxine phosphate + Oxygen <=> Hydrogen peroxide + Pyridoxal phosphate (R00278, EC 1.4.3.5). Catalysed by pyridoxamine 5'-phosphate oxidase: pdxH (QO259_08610).

## Reaction sequence 17
(1) Betaine <=> N,N-Dimethylglycine. Betaine + NADH + H+ + Oxygen <=> N,N-Dimethylglycine + NAD+ + Formaldehyde + H2O (R13016, EC 1.14.13.251). Catalysed by glycine betaine monooxygenase A: QO259_04790; glycine betaine monooxygenase B: QO259_04795.
(2) N,N-Dimethylglycine <=> Sarcosine. N,N-Dimethylglycine + 2 Oxidized ferredoxin + H2O <=> Sarcosine + Formaldehyde + 2 Reduced ferredoxin + 2 H+ (R13028, EC 1.5.7.3). Catalysed by N,N-dimethylglycine/sarcosine dehydrogenase: dgcA (QO259_04745); N,N-dimethylglycine/sarcosine catabolism electron transfer flavoprotein subunit beta: QO259_04760.
(3) Sarcosine <=> Glycine. Sarcosine + H2O + Oxygen <=> Glycine + Formaldehyde + Hydrogen peroxide (R00610, EC 1.5.3.1). Catalysed by sarcosine oxidase: solA (QO259_13560); sarcosine oxidase, subunit alpha: QO259_04585, QO259_04850; sarcosine oxidase, subunit beta: QO259_04595, QO259_04840; sarcosine oxidase, subunit delta: QO259_04590, QO259_04845; sarcosine oxidase, subunit gamma: QO259_04580, QO259_04855. Alternatively: Sarcosine + Tetrahydrofolate + Oxygen <=> Glycine + 5,10-Methylenetetrahydrofolate + Hydrogen peroxide (R12967, EC 1.5.3.24). Catalysed by sarcosine oxidase, subunit alpha: QO259_04585, QO259_04850; sarcosine oxidase, subunit beta: QO259_04595, QO259_04840; sarcosine oxidase, subunit delta: QO259_04590, QO259_04845; sarcosine oxidase, subunit gamma: QO259_04580, QO259_04855. Alternatively: Sarcosine + 2 Oxidized ferredoxin + H2O <=> Glycine + Formaldehyde + 2 Reduced ferredoxin + 2 H+ (R13029, EC 1.5.7.3). Catalysed by N,N-dimethylglycine/sarcosine dehydrogenase: dgcA; N,N-dimethylglycine/sarcosine catabolism electron transfer flavoprotein subunit beta: QO259_04760.
(4) Glycine <=> L-Serine. 5,10-Methylenetetrahydrofolate + Glycine + H2O <=> Tetrahydrofolate + L-Serine (R00945, EC 2.1.2.1). Catalysed by glycine hydroxymethyltransferase: glyA (QO259_03750).
(5) L-Serine <=> Pyruvate. L-Serine <=> Pyruvate + Ammonia (R00220, EC 4.3.1.17, 4.3.1.19). Catalysed by L-serine dehydratase: QO259_04150; threonine dehydratase: eutB (QO259_02925), ilvA (QO259_19150).

## Reaction sequence 18
(1) D-Fructose 6-phosphate <=> D-Glucosamine 6-phosphate. L-Glutamine + D-Fructose 6-phosphate <=> L-Glutamate + D-Glucosamine 6-phosphate (R00768, EC 2.6.1.16). Catalysed by glutamine---fructose-6-phosphate transaminase (isomerizing): QO259_11550, glmS (QO259_18715).
(2) D-Glucosamine 6-phosphate <=> alpha-D-Glucosamine 1-phosphate. alpha-D-Glucosamine 1-phosphate <=> D-Glucosamine 6-phosphate (R02060, EC 5.4.2.10). Catalysed by phosphoglucosamine mutase: glmM (QO259_20075).
(3) alpha-D-Glucosamine 1-phosphate <=> N-Acetyl-alpha-D-glucosamine 1-phosphate. Acetyl-CoA + alpha-D-Glucosamine 1-phosphate <=> CoA + N-Acetyl-alpha-D-glucosamine 1-phosphate (R05332, EC 2.3.1.157). Catalysed by bifunctional UDP-N-acetylglucosamine pyrophosphorylase / glucosamine-1-phosphate N-acetyltransferase: glmU (QO259_18765).
(4) N-Acetyl-alpha-D-glucosamine 1-phosphate <=> UDP-N-acetyl-alpha-D-glucosamine. UTP + N-Acetyl-alpha-D-glucosamine 1-phosphate <=> Diphosphate + UDP-N-acetyl-alpha-D-glucosamine (R00416, EC 2.7.7.23). Catalysed by bifunctional UDP-N-acetylglucosamine pyrophosphorylase / glucosamine-1-phosphate N-acetyltransferase: glmU.
(5) UDP-N-acetyl-alpha-D-glucosamine <=> UDP-N-acetyl-3-(1-carboxyvinyl)-D-glucosamine. Phosphoenolpyruvate + UDP-N-acetyl-alpha-D-glucosamine <=> UDP-N-acetyl-3-(1-carboxyvinyl)-D-glucosamine + Orthophosphate (R00660, EC 2.5.1.7). Catalysed by UDP-N-acetylglucosamine 1-carboxyvinyltransferase: murA (QO259_06145).
(6) UDP-N-acetyl-3-(1-carboxyvinyl)-D-glucosamine <=> UDP-N-acetylmuramate. UDP-N-acetylmuramate + NAD+ <=> UDP-N-acetyl-3-(1-carboxyvinyl)-D-glucosamine + NADH + H+ (R03191, EC 1.3.1.98). Catalysed by UDP-N-acetylmuramate dehydrogenase: murB (QO259_07460). Alternatively: UDP-N-acetylmuramate + NADP+ <=> UDP-N-acetyl-3-(1-carboxyvinyl)-D-glucosamine + NADPH + H+ (R03192, EC 1.3.1.98). Catalysed by UDP-N-acetylmuramate dehydrogenase: murB.

## Reaction sequence 19 (genes listed for only part of it)
(1) Oxaloacetate + Propanoyl-CoA <=> 2-Methylcitrate. 2-Methylcitrate + CoA <=> Propanoyl-CoA + Oxaloacetate + H2O (R00931, EC 2.3.3.5). Catalysed by 2-methylcitrate synthase: prpC.
(2) 2-Methylcitrate <=> 2-Methyl-trans-aconitate. Reaction R11263. No gene is listed for this step.
(3) 2-Methyl-trans-aconitate <=> (Z)-But-2-ene-1,2,3-tricarboxylate. Reaction R11264. No gene is listed for this step.
* Alternative to steps 2-3: 2-Methylcitrate <=> (Z)-But-2-ene-1,2,3-tricarboxylate. 2-Methylcitrate <=> (Z)-But-2-ene-1,2,3-tricarboxylate + H2O (R04424, EC 4.2.1.79). Catalysed by 2-methylcitrate dehydratase: prpD (QO259_06690).
(4) (Z)-But-2-ene-1,2,3-tricarboxylate <=> (2S,3R)-3-Hydroxybutane-1,2,3-tricarboxylate. (2S,3R)-3-Hydroxybutane-1,2,3-tricarboxylate <=> (Z)-But-2-ene-1,2,3-tricarboxylate + H2O (R04425, EC 4.2.1.99). Catalysed by aconitate hydratase 2 / 2-methylisocitrate dehydratase: acnB; aconitate hydratase A / 2-methylisocitrate dehydratase: acnA.
(5) (2S,3R)-3-Hydroxybutane-1,2,3-tricarboxylate <=> Succinate. (2S,3R)-3-Hydroxybutane-1,2,3-tricarboxylate <=> Pyruvate + Succinate (R00409, EC 4.1.3.30). Catalysed by isocitrate/methylisocitrate lyase: QO259_09770; methylisocitrate lyase: prpB (QO259_06680).
(6) Succinate <=> Fumarate. Reaction R02164 (sdhA, QO259_11620, sdhC, sdhD), as in step 8 of reaction sequence 2.
(7) Fumarate <=> (S)-Malate. Reaction R01082 (QO259_08235, QO259_09550), as in step 9 of reaction sequence 2.
(8) (S)-Malate <=> Oxaloacetate. Reaction R00361 (mqo), as in step 10 of reaction sequence 2.

## Reaction sequence 20
(1) Chorismate <=> Anthranilate. Chorismate + Ammonia <=> Anthranilate + Pyruvate + H2O (R00985, EC 4.1.3.27). Catalysed by anthranilate synthase component I: trpE (QO259_06955); anthranilate synthase component II: QO259_05315. Alternatively: Chorismate + L-Glutamine <=> Anthranilate + Pyruvate + L-Glutamate (R00986, EC 4.1.3.27). Catalysed by anthranilate synthase component I: trpE; anthranilate synthase component II: QO259_05315.
(2) Anthranilate <=> N-(5-Phospho-D-ribosyl)anthranilate. N-(5-Phospho-D-ribosyl)anthranilate + Diphosphate <=> Anthranilate + 5-Phospho-alpha-D-ribose 1-diphosphate (R01073, EC 2.4.2.18). Catalysed by anthranilate phosphoribosyltransferase: trpD (QO259_05320).
(3) N-(5-Phospho-D-ribosyl)anthranilate <=> 1-(2-Carboxyphenylamino)-1-deoxy-D-ribulose 5-phosphate (R03509, EC 5.3.1.24). Catalysed by phosphoribosylanthranilate isomerase: QO259_10785.
(4) 1-(2-Carboxyphenylamino)-1-deoxy-D-ribulose 5-phosphate <=> Indoleglycerol phosphate. 1-(2-Carboxyphenylamino)-1-deoxy-D-ribulose 5-phosphate <=> Indoleglycerol phosphate + CO2 + H2O (R03508, EC 4.1.1.48). Catalysed by indole-3-glycerol phosphate synthase: trpC (QO259_05325).
(5) Indoleglycerol phosphate <=> L-Tryptophan. L-Serine + Indoleglycerol phosphate <=> L-Tryptophan + D-Glyceraldehyde 3-phosphate + H2O (R02722, EC 4.2.1.20). Catalysed by tryptophan synthase alpha chain: trpA (QO259_10775), trpA (QO259_18255); tryptophan synthase beta chain: trpB (QO259_10780), trpB (QO259_18250).

## Reaction sequence 21
(1) L-Glutamate <=> N-Acetyl-L-glutamate. Acetyl-CoA + L-Glutamate <=> CoA + N-Acetyl-L-glutamate (R00259, EC 2.3.1.1). Catalysed by glutamate N-acetyltransferase / amino-acid N-acetyltransferase: argJ (QO259_06315); amino-acid N-acetyltransferase: argA (QO259_13895); N-acetylglutamate synthase: QO259_15025.
(2) N-Acetyl-L-glutamate <=> N-Acetyl-L-glutamate 5-phosphate. ATP + N-Acetyl-L-glutamate <=> ADP + N-Acetyl-L-glutamate 5-phosphate (R02649, EC 2.7.2.8). Catalysed by acetylglutamate kinase: argB (QO259_14730).
(3) N-Acetyl-L-glutamate 5-phosphate <=> N-Acetyl-L-glutamate 5-semialdehyde. N-Acetyl-L-glutamate 5-semialdehyde + Orthophosphate + NADP+ <=> N-Acetyl-L-glutamate 5-phosphate + NADPH + H+ (R03443, EC 1.2.1.38). Catalysed by N-acetyl-gamma-glutamyl-phosphate reductase: argC (QO259_03025).
(4) N-Acetyl-L-glutamate 5-semialdehyde <=> N-Acetylornithine. N-Acetylornithine + 2-Oxoglutarate <=> N-Acetyl-L-glutamate 5-semialdehyde + L-Glutamate (R02283, EC 2.6.1.11). Catalysed by acetylornithine/N-succinyldiaminopimelate aminotransferase: QO259_15485.
(5) N-Acetylornithine <=> L-Ornithine. N-Acetylornithine + H2O <=> Acetate + L-Ornithine (R00669, EC 3.5.1.16). Catalysed by acetylornithine deacetylase: argE (QO259_10195). Alternatively: N-Acetylornithine + L-Glutamate <=> L-Ornithine + N-Acetyl-L-glutamate (R02282, EC 2.3.1.35). Catalysed by glutamate N-acetyltransferase / amino-acid N-acetyltransferase: argJ.

## Reaction sequence 22
(1) L-Aspartate <=> 4-Phospho-L-aspartate. Reaction R00480 (QO259_14070), as in step 1 of reaction sequence 9.
(2) 4-Phospho-L-aspartate <=> L-Aspartate 4-semialdehyde. Reaction R02291 (asd), as in step 2 of reaction sequence 9.
(3) L-Aspartate 4-semialdehyde <=> L-Homoserine. L-Homoserine + NAD+ <=> L-Aspartate 4-semialdehyde + NADH + H+ (R01773, EC 1.1.1.3). Catalysed by homoserine dehydrogenase: QO259_02415. Alternatively: L-Homoserine + NADP+ <=> L-Aspartate 4-semialdehyde + NADPH + H+ (R01775, EC 1.1.1.3). Catalysed by homoserine dehydrogenase: QO259_02415.
(4) L-Homoserine <=> O-Phospho-L-homoserine. ATP + L-Homoserine <=> ADP + O-Phospho-L-homoserine (R01771, EC 2.7.1.39). Catalysed by homoserine kinase type II: QO259_01385.
(5) O-Phospho-L-homoserine <=> L-Threonine. O-Phospho-L-homoserine + H2O <=> L-Threonine + Orthophosphate (R01466, EC 4.2.3.1). Catalysed by threonine synthase: thrC (QO259_02420).

## Reaction sequence 23
(1) UDP <=> dUDP. Reaction R02018 (nrdE, nrdF), as in step 7 of reaction sequence 13.
(2) dUDP <=> dUTP. Reaction R02331 (ndk), as in step 8 of reaction sequence 13.
(3) dUTP <=> dUMP. dUTP + H2O <=> dUMP + Diphosphate (R02100, EC 3.6.1.23). Catalysed by dUTP diphosphatase: dut (QO259_14715).
(4) dUMP <=> dTMP. dUMP + 5,10-Methylenetetrahydrofolate <=> Dihydrofolate + dTMP (R02101, EC 2.1.1.45). Catalysed by thymidylate synthase: QO259_04095.
(5) dTMP <=> dTDP. ATP + dTMP <=> ADP + dTDP (R02094, EC 2.7.4.9). Catalysed by dTMP kinase: tmk (QO259_07535).
(6) dTDP <=> dTTP. ATP + dTDP <=> ADP + dTTP (R02093, EC 2.7.4.6). Catalysed by nucleoside-diphosphate kinase: ndk.

## Reaction sequence 24 (genes listed for only part of it)
(1) AMP <=> IMP. Reaction R00181. No gene is listed for this step.
(2) IMP <=> Inosine. IMP + H2O <=> Inosine + Orthophosphate (R01126, EC 3.1.3.5). Catalysed by 5'-nucleotidase: QO259_16600; 5'/3'-nucleotidase: surE (QO259_03655).
(3) From the substrate of step 1: AMP <=> Adenosine. AMP + H2O <=> Adenosine + Orthophosphate (R00183, EC 3.1.3.5). Catalysed by 5'-nucleotidase: QO259_16600; 5'/3'-nucleotidase: surE.
(4) Adenosine <=> Inosine. Adenosine + H2O <=> Inosine + Ammonia (R01560, EC 3.5.4.4). Catalysed by purine-nucleoside/S-methyl-5'-thioadenosine phosphorylase / adenosine deaminase: pgeF (QO259_00505).
(5) Inosine <=> Hypoxanthine. Inosine + Orthophosphate <=> Hypoxanthine + alpha-D-Ribose 1-phosphate (R01863, EC 2.4.2.1). Catalysed by purine-nucleoside phosphorylase: deoD (QO259_03410); purine-nucleoside/S-methyl-5'-thioadenosine phosphorylase / adenosine deaminase: pgeF.
(6) Hypoxanthine <=> Xanthine. Hypoxanthine + NAD+ + H2O <=> Xanthine + NADH + H+ (R01768, EC 1.17.1.4). Catalysed by xanthine dehydrogenase YagR molybdenum-binding subunit: QO259_01430, QO259_01510; xanthine dehydrogenase YagS FAD-binding subunit: QO259_01425, QO259_01505; xanthine dehydrogenase small subunit: xdhA (QO259_07870); xanthine dehydrogenase large subunit: xdhB (QO259_07865); xanthine dehydrogenase YagT iron-sulfur-binding subunit: QO259_01420.
(7) Xanthine <=> Urate. Xanthine + NAD+ + H2O <=> Urate + NADH + H+ (R02103, EC 1.17.1.4). Catalysed by xanthine dehydrogenase YagR molybdenum-binding subunit: QO259_01430, QO259_01510; xanthine dehydrogenase YagS FAD-binding subunit: QO259_01425, QO259_01505; xanthine dehydrogenase small subunit: xdhA; xanthine dehydrogenase large subunit: xdhB; xanthine dehydrogenase YagT iron-sulfur-binding subunit: QO259_01420.

## Reaction sequence 25
(1) IMP <=> Xanthosine 5'-phosphate. IMP + NAD+ + H2O <=> Xanthosine 5'-phosphate + NADH + H+ (R01130, EC 1.1.1.205). Catalysed by IMP dehydrogenase: guaB (QO259_13845).

Name of this pathway: Metabolic pathways - Salinicola sp. JS01
KEGG pathway sajs01100
